AGORA2 Clostridium clostridioforme 90B1: Taurine and hypotaurine metabolism
Organism: Clostridium clostridioforme 90B1
3 reactions and 5 genes.

1. 3-Sulfoalanine Carboxy-Lyase, EC 4.1.1.15, 4.1.1.29
   L-cysteate(1-) + H+ => CO2 + Taurine  (cytosol)
   Genes: HMPREF1086_RS25375

2. Taurine:2-oxoglutarate aminotransferase
   2-Oxoglutarate + Taurine <=> L-glutamate + Sulfoacetaldehyde  (cytosol)
   Genes: WP_002592605.1

3. L-arginine:taurine amidinotransferase
   L-arginine + Taurine <=> Ornithine + Taurocyamine  (cytosol)
   Genes: WP_002586192.1 or HMPREF1086_RS10005 or HMPREF1086_RS19540

Genes: HMPREF1086_RS25375, WP_002592605.1, WP_002586192.1, HMPREF1086_RS10005, HMPREF1086_RS19540